Generated by homology with MetaCyc database (JunGeng/Microbiota-D3): adenosine ribonucleotides de novo biosynthesis
Organism: Eubacterium ventriosum ATCC 27560
3 reactions and 3 genes.

- GTP + IMP + L-aspartate -> adenylo-succinate + GDP + 2 H+ + phosphate in the system. adenylosuccinate synthetase;adenylosuccinate synthase (EC 6.3.4.4), encoded by NQ558_RS00110 [WP_005361613.1]. Rhea 15753; KEGG R01135.
- adenylo-succinate <-> AMP + fumarate in the system. adenylosuccinate lyase (EC 4.3.2.2), encoded by purB [WP_005359915.1]. Rhea 16856; KEGG R01083.
- AMP + ATP <-> 2 ADP in the system. adenylate kinase;AMP kinase (EC 2.7.4.3), encoded by WP_005362194.1. Rhea 12973; KEGG R00127.